One subsystem of Lactobacillus sp. UMNPBX15 (Tjmoutinho/Lactobacillus), a genome-scale metabolic model of Lactobacillus sp. UMNPBX15: 6 reactions and 1 gene.
The model file names no subsystems; reactions are grouped by the subsystem or pathway that their identifiers have in BiGG, VMH, KEGG or MetaCyc, so a group may be only a fragment of its pathway.

1. Hexanoyl-CoA:acetyl-CoA C-acyltransferase, EC 2.3.1.16
   Acetyl-CoA + Hexanoyl-CoA ⇌ CoA + 3-Oxooctanoyl-CoA  (cytosol)
   Genes: 2042032_._3_._peg_._604

2. Octanoyl-CoA:acetyl-CoA C-acyltransferase, EC 2.3.1.16
   Acetyl-CoA + Octanoyl-CoA ⇌ CoA + 3-Oxodecanoyl-CoA  (cytosol)
   Genes: 2042032_._3_._peg_._604

3. myristoyl-CoA:acetylCoA C-myristoyltransferase, EC 2.3.1.155, 2.3.1.16
   Acetyl-CoA + Myristoyl-CoA ⇌ CoA + 3-Oxopalmitoyl-CoA  (cytosol)
   Genes: 2042032_._3_._peg_._604

4. Decanoyl-CoA:acetyl-CoA C-acyltransferase, EC 2.3.1.16
   Acetyl-CoA + Decanoyl-CoA ⇌ CoA + 3-Oxododecanoyl-CoA  (cytosol)
   Genes: 2042032_._3_._peg_._604

5. butanoyl-CoA:acetyl-CoA C-butanoyltransferase, EC 2.3.1.16, 2.3.1.9
   Acetyl-CoA + Butyryl-CoA ⇌ CoA + 3-Oxohexanoyl-CoA  (cytosol)
   Genes: 2042032_._3_._peg_._604 or 2042032_._3_._peg_._604

6. Lauroyl-CoA:acetyl-CoA C-acyltransferase, EC 2.3.1.16
   Acetyl-CoA + Lauroyl-CoA ⇌ CoA + 3-Oxotetradecanoyl-CoA  (cytosol)
   Genes: 2042032_._3_._peg_._604

Subsystem: Fatty acid elongation